Cardiolipin Biosynthesis CL(8:0/8:0/18:2(9Z,11Z)/22:0) (PW351782)

Organism: Mus musculus
Category: Metabolic
Propagated by homology from PW290408

Summary:
Cardiolipin (CL) is an important component of the inner mitochondrial membrane where it constitutes about 20% of the total lipid composition. It is essential for the optimal function of numerous enzymes that are involved in mitochondrial energy metabolism (Wikipedia). Cardiolipin biosynthesis occurs mainly in the mitochondria, but there also exists an alternative synthesis route for CDP-diacylglycerol that takes place in the endoplasmic reticulum. This second route may supplement this pathway. All membrane-localized enzymes are coloured dark green in the image. First, dihydroxyacetone phosphate (or glycerone phosphate) from glycolysis is used by the cytosolic enzyme glycerol-3-phosphate dehydrogenase [NAD(+)] to synthesize sn-glycerol 3-phosphate. Second, the mitochondrial outer membrane enzyme glycerol-3-phosphate acyltransferase esterifies an acyl-group to the sn-1 position of sn-glycerol 3-phosphate to form 1-acyl-sn-glycerol 3-phosphate (lysophosphatidic acid or LPA). Third, the enzyme 1-acyl-sn-glycerol-3-phosphate acyltransferase converts LPA into phosphatidic acid (PA or 1,2-diacyl-sn-glycerol 3-phosphate) by esterifying an acyl-group to the sn-2 position of the glycerol backbone. PA is then transferred to the inner mitochondrial membrane to continue cardiolipin synthesis. Fourth, magnesium-dependent phosphatidate cytidylyltransferase catalyzes the conversion of PA into CDP-diacylglycerol. Fifth, CDP-diacylglycerol--glycerol-3-phosphate 3-phosphatidyltransferase synthesizes phosphatidylglycerophosphate (PGP). Sixth, phosphatidylglycerophosphatase and protein-tyrosine phosphatase dephosphorylates PGP to form phosphatidylglycerol (PG). Last, cardiolipin synthase catalyzes the synthesis of cardiolipin by transferring a phosphatidyl group from a second CDP-diacylglycerol to PG. It requires a divalent metal cation cofactor.

Proteins:
Glycerol-3-phosphate dehydrogenase [NAD(+)], cytoplasmic (Gpd1, P13707); Glycerol-3-phosphate dehydrogenase [NAD(+)], cytoplasmic (Gpd1, Q5DTS5); 1-Acyl-sn-glycerol-3-phosphate acyltransferase epsilon (Agpat5, Q9D1E8); 1-acyl-sn-glycerol-3-phosphate acyltransferase epsilon (Agpat5, Q8CGN6); Phosphatidate cytidylyltransferase 2 (Cds2, Q99L43); Phosphatidate cytidylyltransferase 2 (Cds2, Q6NSU1); CDP-diacylglycerol--glycerol-3-phosphate 3-phosphatidyltransferase, mitochondrial (Pgs1, Q8BHF7); CDP-diacylglycerol--glycerol-3-phosphate 3-phosphatidyltransferase, mitochondrial (Pgs1, Q8R4R7); Phosphatidylglycerophosphatase and protein-tyrosine phosphatase 1 (Ptpmt1, Q66GT5); Phosphatidylglycerophosphatase and protein-tyrosine phosphatase 1 (Ptpmt1, Q9D622); Glycerol-3-phosphate acyltransferase; Cardiolipin synthase

Genes in the diagram:
Gpam, Crls1

Metabolites:
Coenzyme A; Cytidine monophosphate; Cytidine triphosphate; Dihydroxyacetone phosphate; Glycerol 3-phosphate; Hydrogen Ion; LysoPA(8:0/0:0); NAD; NADH; Octanoyl-CoA; PA(8:0/8:0); PG(16:0/16:0); Phosphate; Pyrophosphate; Water

Reactions among these elements:
1. Dihydroxyacetone phosphate + NADH => Glycerol 3-phosphate + NAD; enzyme: Glycerol-3-phosphate dehydrogenase [NAD(+)], cytoplasmic (Gpd1)
2. Octanoyl-CoA + Glycerol 3-phosphate => Coenzyme A + LysoPA(8:0/0:0); enzyme: Glycerol-3-phosphate acyltransferase (Gpam)
3. LysoPA(8:0/0:0) + Octanoyl-CoA => Coenzyme A + PA(8:0/8:0); enzyme: 1-Acyl-sn-glycerol-3-phosphate acyltransferase epsilon